GLUTATHIONE METABOLISM in an organism or community that the file does not name
Subsystem of iCHO3K_cho_generic (LewisLabUCSD/iCHO3K), a genome-scale metabolic model of an organism or community that the file does not name. It holds 20 reactions and 20 genes.

- h2o + o2 + s-sulfanylglutathione -> H+ + reduced glutathione + sulfurous acid in the mitochondrion. persulfide dioxygenase, encoded by 100769786.
- 2 reduced glutathione + 3 hydrogen peroxide -> 4 h2o + o2 + oxidized glutathione in the mitochondrion. glutathione peroxidase and catalase, mitochondria, encoded by 100765235.
- NAD+ + 2 reduced glutathione <-> H+ + NADH + oxidized glutathione in the mitochondrion. glutathione:NAD+ oxidoreductase Glutamate metabolism EC:1.8.1.7, encoded by 100757970.
- 2 reduced glutathione + hydrogen peroxide -> 2 h2o + oxidized glutathione in the mitochondrion. glutathione peroxidase, mitochondria (EC 1.11.1.9), encoded by 100765235 or 100773693 or 100771188.
- hydrogen peroxide + 2 reduced glutathione -> 2 h2o + oxidized glutathione in the extracellular space. glutathione peroxidase (e) (EC 1.11.1.9), encoded by 100764638 or 100766519 or 100756109 or 100751356 or 100771188.
- h2o + reduced glutathione <-> cys gly c5h10n2o3s + l-glutamate(1-) in the extracellular space. gamma-glutamyltranspeptidase Glutathione metabolism EC:3.4.11.4, encoded by (100764088 or 100763802 or 100763802 or 100752303 or 100758668) or ((100764088 or 100763802 or 100763802 or 100752303 or 100758668) and 100763802).
- h2o + cys gly c5h10n2o3s -> l-cysteine + glycine in the extracellular space. alanyl aminopeptidase (cys-gly) (e) (EC 3.4.11.1, 3.4.11.2, 3.4.11.23), encoded by 100751632.
- h2o + cys gly c5h10n2o3s -> glycine + l-cysteine in the cytosol. alanyl aminopeptidase (cys-gly) (EC 3.4.11.1, 3.4.11.2, 3.4.11.23), encoded by 100751632.
- atp c10h12n5o13p3 + l-glutamate(1-) + l-cysteine -> H+ + phosphate + adp c10h12n5o10p2 + gamma-l-glutamyl-l-cysteine in the cytosol. Gamma-glutamylcysteine synthetase (EC 6.3.2.2), encoded by 100752019 and 100750530.
- atp c10h12n5o13p3 + glycine + gamma-l-glutamyl-l-cysteine -> H+ + reduced glutathione + phosphate + adp c10h12n5o10p2 in the cytosol. glutathione synthetase (EC 6.3.2.3), encoded by 100753200.
- 2 reduced glutathione + glutaredoxin (oxidized) <-> oxidized glutathione + glutaredoxin (reduced) in the cytosol. Glutaredoxin reductase (EC 1.8.4.2), no gene assigned.
- NAD+ + 2 reduced glutathione <-> H+ + NADH + oxidized glutathione in the cytosol. glutathione:NAD+ oxidoreductase Glutamate metabolism EC:1.8.1.7, encoded by 100757970.
- hydrogen peroxide + 2 reduced glutathione -> 2 h2o + oxidized glutathione in the cytosol. glutathione peroxidase, encoded by 100751356 or 100771188 or 100765235 or 100756109.
- 3 hydrogen peroxide + 2 reduced glutathione -> 4 h2o + o2 + oxidized glutathione in the cytosol. glutathione peroxidase and catalase, encoded by 100751356 or 100771188 or 100765235 or 100756109 or 100773774.
- atp c10h12n5o13p3 [cytosol] + h2o [cytosol] + reduced glutathione [cytosol] -> H+ [cytosol] + phosphate [cytosol] + adp c10h12n5o10p2 [cytosol] + reduced glutathione [mitochondrion]. Glutathione transport into mitochondria, no gene assigned.
- l-alanine [cytosol] + reduced glutathione [cytosol] -> cys gly c5h10n2o3s [extracellular space] + 5 l glutamyl l alanine c8h13n2o5 [extracellular space]. g-glutamyltransferase (e), encoded by 100763802.
- 5 l glutamyl l alanine c8h13n2o5 [extracellular space] -> l-alanine [cytosol] + 5-oxoproline [cytosol]. gamma-glutamylcyclotransferase, encoded by 100774679.
- atp c10h12n5o13p3 + 2 h2o + 5-oxoproline -> H+ + l-glutamate(1-) + phosphate + adp c10h12n5o10p2 in the cytosol. 5-Oxoproline amidohydrolase (ATP-hydrolysing) (ir), encoded by 100752451.
- h2o + reduced glutathione -> l-glutamate(1-) + cys gly c5h10n2o3s in the cytosol. gamma-glutamyltranspeptidase Glutathione metabolism EC:3.4.11.4, encoded by (100764088 or 100763802 or 100763802 or 100752303 or 100758668) or ((100764088 or 100763802 or 100763802 or 100752303 or 100758668) and 100763802).
- gamma-l-glutamyl-l-cysteine -> l-cysteine + 5-oxoproline in the cytosol. (5-L-Glutamyl)-L-amino-acid 5-glutamyltransferase (cyclizing) (EC 2.3.2.4), encoded by 100774679.

Genes: 100769786, 100751632, 100774679, 100752019, 100750530, 100751356, 100771188, 100765235, 100756109, 100773774, 100764638, 100766519, 100773693, 100753200, 100763802, 100752451, 100757970, 100764088, 100752303, 100758668